SRR9206150.asm1 (Gibbons-Lab/2021_microbiome_course_data): Pyruvate metabolism
Organism: an organism or community that the file does not name
20 reactions and 25 genes.
The model file names no subsystems; reactions are grouped by the subsystem or pathway that their identifiers have in BiGG, VMH, KEGG or MetaCyc, so a group may be only a fragment of its pathway.

reaction | equation | compartment | EC | gene rule | PMID
AADb | Acetate + ATP <=> Acetyl-adenylate + Diphosphate | cytosol | - | k141_90_259 | -
AADa | Acetyl-adenylate + CoA <=> Acetyl-CoA + AMP | cytosol | - | k141_90_259 | -
ACALD: Acetaldehyde dehydrogenase (acetylating) | Acetaldehyde + CoA + NAD+ <=> Acetyl-CoA + H+ + NADH | cytosol | 1.2.1.10 | k141_90_272 | -
PTAr: Phosphotransacetylase | Acetyl-CoA + Phosphate <=> Acetyl phosphate + CoA | cytosol | 2.3.1.8 | k141_107_8 or k141_74_11 | -
ACKr: Acetate kinase | Acetate + ATP <=> Acetyl phosphate + ADP | cytosol | 2.7.2.1, 2.7.2.15 | k141_74_10 or k141_87_104 | -
SUCOAACTr: Succinyl-CoA:acetate CoA transferase | Acetate + Succinyl-CoA <=> Acetyl-CoA + Succinate | cytosol | 2.8.3.18 | k141_70_79 | -
ACLS_d: 2-alpha-Hydroxyethylthiamine diphosphate lipoamide | Hydroxy ethyl Thiamin diphosphate + Lipoamide <=> S-Acetyldihydrolipoamide + Thiamine diphosphate | cytosol | - | k141_17_16 | -
ACS: Acetyl-CoA synthetase | Acetate + ATP + CoA => Acetyl-CoA + AMP + Diphosphate | cytosol | 6.2.1.1 | k141_90_259 | -
ALR3: Aldose reductase (acetol) | Acetol cytosol + H+ + NADPH => (S)-Propane-1,2-diol + NADP+ | cytosol | - | k141_20_128 | -
LALDO: D-Lactaldehyde NAD+ oxidoreductase (glutathione-formylating) | Reduced glutathione + D-Lactaldehyde + NAD+ <=> H+ + (R)-S-Lactoylglutathione + NADH | cytosol | - | - | -
LacR: Lactate racemase | L-Lactate <=> D-Lactate | cytosol | 5.1.2.1 | - | -
LDH_D: D-lactate dehydrogenase | D-Lactate + NAD+ <=> H+ + NADH + Pyruvate | cytosol | 1.1.1.28 | k141_109_58 or k141_93_64 | -
PFL: Pyruvate formate lyase | CoA + Pyruvate => Acetyl-CoA + Formate | cytosol | 2.3.1.54 | k141_77_17 or k141_82_144 or (k141_77_17 and k141_77_18) or (k141_82_144 and k141_82_145) | -
PFOR: Pyruvate flavodoxin oxidoreductase | CoA + Flavodoxin (oxidized) - obsolete + H+ + Pyruvate => Acetyl-CoA + CO2 + Flavodoxin (reduced) - obsolete | cytosol | 1.2.7.-, 1.2.7.1 | (k141_11_31 and k141_67_9) or (k141_17_17 and k141_67_9) | -
PYROX_1: Pyruvate oxidase | H+ + O2 + Phosphate + Pyruvate => Acetyl phosphate + CO2 + Hydrogen peroxide | cytosol | - | k141_22_42 | -
NAabcO: Sodium transport out via ABC system | ATP [cytosol] + H2O [cytosol] + Sodium [cytosol] => ADP [cytosol] + H+ [cytosol] + Sodium [extracellular space] + Phosphate [cytosol] | several | 3.6.3.15, 3.6.3.7 | k141_116_90 or (k141_6_13 and k141_6_14) | -
OAADC: Oxaloacetate decarboxylase | H+ + Oxaloacetate => CO2 + Pyruvate | cytosol | 1.1.1.38, 1.1.1.40, 4.1.1.3 | k141_107_8 or k141_84_28 | -
OAADCS: Oxaloacetate decarboxylase sodium pump | H+ [cytosol] + 2 Sodium [cytosol] + Oxaloacetate [cytosol] => CO2 [cytosol] + 2 Sodium [periplasm] + Pyruvate [cytosol] | several | - | k141_72_24 and k141_84_28 | -
ALCD2ir: Alcohol dehydrogenase  reverse rxn  acetaldehyde   ethanol | Acetaldehyde + H+ + NADH <=> Ethanol + NAD+ | cytosol | 1.1.1.1, 1.1.1.71 | k141_80_4 or k141_90_272 | -
ALCD2x: Alcohol dehydrogenase (ethanol) | Ethanol + NAD+ <=> Acetaldehyde + H+ + NADH | cytosol | 1.1.1.1, 1.1.1.71 | k141_80_4 or k141_90_272 | -

Genes: k141_90_259, k141_90_272, k141_74_10, k141_87_104, k141_17_16, k141_80_4, k141_20_128, k141_109_58, k141_93_64, k141_116_90, k141_6_13, k141_6_14, k141_107_8, k141_84_28, k141_72_24, k141_77_17, k141_82_144, k141_77_18, k141_82_145, k141_11_31, k141_67_9, k141_17_17, k141_74_11, k141_22_42, k141_70_79